360115.5 (emmamglass/PATHGENN): Riboflavin metabolism
Organism: Coxiella burnetii RSA 331
8 reactions and 7 genes.
The model file names no subsystems; reactions are grouped by the subsystem or pathway that their identifiers have in BiGG, VMH, KEGG or MetaCyc, so a group may be only a fragment of its pathway.
Identifiers like cbs:COXBURSA331_A0758 are KEGG genes, often of other species, which seem to stand in for this genome's matching genes.

reaction | equation | compartment | EC | gene rule | PMID
5-Amino-6-(5-Phosphoribitylamino)Uracil:Nadp+ 1'-Oxidoreductase | 5-Amino-6--5-phosphoribitylaminouracil + NADP ⇌ NADPH + H+ + 5-Amino-6--5-phosphoribosylaminouracil | cytosol | 1.1.1.193 | cbs:COXBURSA331_A0758 | -
3,4-Dihydroxy-2-butanone 4-phosphate synthase | D-Ribulose5-phosphate → 3-4-dihydroxy-2-butanone4-phosphate + Formate + H+ | cytosol | 4.1.99.12 | cbs:COXBURSA331_A0762 | -
5-amino-6-(D-ribitylamino)uracil butanedionetransferase | 4--1-D-Ribitylamino-5-aminouracil + 3-4-dihydroxy-2-butanone4-phosphate → 6-7-Dimethyl-8--1-D-ribityllumazine + 2 H2O + Phosphate + H+ | cytosol | 2.5.1.78 | cbu:CBU_0648 | -
6,7-Dimethyl-8-(1-D-ribityl)lumazine:6,7-dimethyl-8-(1-D-ribityl) | H+ + 2 6-7-Dimethyl-8--1-D-ribityllumazine → Riboflavin + 4--1-D-Ribitylamino-5-aminouracil | cytosol | 2.5.1.9 | cbs:COXBURSA331_A0761 | -
ATP:riboflavin 5'-phosphotransferase | Riboflavin + ATP ⇌ ADP + FMN | cytosol | 2.7.1.26 | sbr:SY1_23010 or cbs:COXBURSA331_A0503 | -
ATP:FMN adenylyltransferase | FMN + ATP → PPi + FAD | cytosol | 2.7.7.2 | mig:Metig_0700 or sbr:SY1_23010 or cbs:COXBURSA331_A0503 | -
GTP 7,8-8,9-dihydrolase (diphosphate-forming) | 3 H2O + GTP → PPi + Formate + 3 H+ + 2,5-Diamino-6-(5'-phosphoribosylamino)-4-pyrimidineone | cytosol | 3.5.4.25 | cbs:COXBURSA331_A0762 | -
2,5-Diamino-6-hydroxy-4-(5-phosphoribosylamino)-pyrimidine 2-aminohydrolase | 2,5-Diamino-6-(5'-phosphoribosylamino)-4-pyrimidineone + H2O + H+ → 5-Amino-6--5-phosphoribosylaminouracil + NH3 | cytosol | 3.5.4.26 | cbs:COXBURSA331_A0758 | -